One subsystem of Lactobacillus parabuchneri strain FAM23169 (Tjmoutinho/Lactobacillus), a genome-scale metabolic model of Lentilactobacillus parabuchneri: 7 reactions and 6 genes.
The model file names no subsystems; reactions are grouped by the subsystem or pathway that their identifiers have in BiGG, VMH, KEGG or MetaCyc, so a group may be only a fragment of its pathway.

reaction | equation | compartment | EC | gene rule | PMID
rxn04723 | H2O + NAD + 3-Methylsalicylaldehyde <=> NADH + 2 H+ + 3-Methylsalicylate | cytosol | 1.2.1.- | 152331_._28_._peg_._1360 | -
(2-naphthyl)methanol:NAD+ oxidoreductase | NAD + (2-Naphthyl)methanol <=> NADH + H+ + 2-Naphthaldehyde | cytosol | 1.1.1.1 | 152331_._28_._peg_._1177 or 152331_._28_._peg_._1559 or 152331_._28_._peg_._1970 or 152331_._28_._peg_._2218 or 152331_._28_._peg_._79 | -
rxn04737 | H2O + NAD + 2-Naphthaldehyde <=> NADH + 2 H+ + 2-Naphthoic acid | cytosol | 1.2.1.- | 152331_._28_._peg_._1360 | -
salicylaldehyde:NAD+ oxidoreductase | H2O + NAD + Salicylaldehyde <=> NADH + 2 H+ + SALC | cytosol | 1.2.1.-, 1.2.1.65 | 152331_._28_._peg_._1360 | -
1-hydroxymethylnaphthalene:NAD+ oxidoreductase | NAD + 1-Naphthalenemethanol <=> NADH + H+ + 1-Naphthaldehyde | cytosol | 1.1.1.1 | 152331_._28_._peg_._1177 or 152331_._28_._peg_._1559 or 152331_._28_._peg_._1970 or 152331_._28_._peg_._2218 or 152331_._28_._peg_._79 | -
rxn04727 | H2O + NAD + 1-Naphthaldehyde <=> NADH + 2 H+ + 1-Naphthoic acid | cytosol | 1.2.1.- | 152331_._28_._peg_._1360 | -
rxn04744 | H2O + NAD + 4-Hydroxymethylsalicylaldehyde <=> NADH + 2 H+ + 4-Hydroxymethylsalicylate | cytosol | 1.2.1.- | 152331_._28_._peg_._1360 | -

Genes: 152331_._28_._peg_._1360, 152331_._28_._peg_._1177, 152331_._28_._peg_._1559, 152331_._28_._peg_._1970, 152331_._28_._peg_._2218, 152331_._28_._peg_._79

Subsystem: Naphthalene degradation